Lactobacillus lindneri strain TMW 1.1993 (Tjmoutinho/Lactobacillus): Anthocyanin biosynthesis
Organism: Fructilactobacillus lindneri
6 reactions and 1 gene.
The model file names no subsystems; reactions are grouped by the subsystem or pathway that their identifiers have in BiGG, VMH, KEGG or MetaCyc, so a group may be only a fragment of its pathway.

reaction | equation | compartment | EC | gene rule | PMID
hydroxycinnamoyl-CoA:anthocyanidin 3,5-diglucoside 5-O-glucoside-6'''-O-hydroxycinnamoyltransferase | 4-Coumaroyl-CoA + Pelargonin <-> CoA + Pelargonidin 3-O-beta-D-glucoside 5-O-(6-coumaroyl-beta-D-glucoside) | cytosol | 2.3.1.153 | 53444_._22_._peg_._67 | -
hydroxycinnamoyl-CoA:anthocyanidin 3,5-diglucoside 5-O-glucoside-6'''-O-hydroxycinnamoyltransferase | Caffeoyl-CoA + Cyanin <-> CoA + Cyanidin 3-glucoside 5-caffeoylglucoside | cytosol | 2.3.1.153 | 53444_._22_._peg_._67 | -
hydroxycinnamoyl-CoA:anthocyanidin 3,5-diglucoside 5-O-glucoside-6'''-O-hydroxycinnamoyltransferase | Caffeoyl-CoA + Delphin <-> CoA + Delphinidin 3-glucoside 5-caffoyl-glucoside | cytosol | 2.3.1.153 | 53444_._22_._peg_._67 | -
hydroxycinnamoyl-CoA:anthocyanidin 3,5-diglucoside 5-O-glucoside-6'''-O-hydroxycinnamoyltransferase | 4-Coumaroyl-CoA + Delphin <-> CoA + Delphinidin 3-O-beta-D-glucoside 5-O-(6-coumaroyl-beta-D-glucoside) | cytosol | 2.3.1.153 | 53444_._22_._peg_._67 | -
hydroxycinnamoyl-CoA:anthocyanidin 3,5-diglucoside 5-O-glucoside-6'''-O-hydroxycinnamoyltransferase | Caffeoyl-CoA + Pelargonin <-> CoA + Pelargonidin 3-glucoside 5-caffeoylglucoside | cytosol | 2.3.1.153 | 53444_._22_._peg_._67 | -
hydroxycinnamoyl-CoA:anthocyanidin 3,5-diglucoside 5-O-glucoside-6'''-O-hydroxycinnamoyltransferase | 4-Coumaroyl-CoA + Cyanin <-> CoA + Cyanidin 3-O-beta-D-glucoside 5-O-(6-coumaroyl-beta-D-glucoside) | cytosol | 2.3.1.153 | 53444_._22_._peg_._67 | -